SRR9205701.asm1 (Gibbons-Lab/2021_microbiome_course_data): Glycine and Serine Metabolism
Organism: an organism or community that the file does not name
14 reactions and 15 genes.
The model file names no subsystems; reactions are grouped by the subsystem or pathway that their identifiers have in BiGG, VMH, KEGG or MetaCyc, so a group may be only a fragment of its pathway.

- 4-Hydroxy-L-threonine <=> Glycolaldehyde + Glycine in the cytosol. 4-hydroxy-L-threonine aldolase, no gene assigned.
- L-Serine + 5,6,7,8-Tetrahydrofolate <=> Glycine + H2O + 5,10-Methylenetetrahydrofolate in the cytosol. Glycine hydroxymethyltransferase, reversible (EC 2.1.2.1), encoded by k141_36_58.
- Acetyl-CoA + Glycine <=> L-2-Amino-3-oxobutanoate + CoA in the cytosol. Glycine C-acetyltransferase (EC 2.3.1.29, 2.3.1.37), encoded by k141_28_69.
- (S)-2-Hydroxyglutarate + NAD+ <=> 2-Oxoglutarate + H+ + NADH in the cytosol. (S)-alpha-hydroxyglutarate dehydrogenase (EC 1.1.1.272, 1.1.1.399), encoded by k141_21_182.
- NADP+ + D-Serine <=> 2-Aminomalonate semialdehyde + H+ + NADPH in the cytosol. D-serine dehydrogenase, encoded by k141_55_90.
- NADP+ + L-Serine <=> 2-Aminomalonate semialdehyde + H+ + NADPH in the cytosol. L-serine dehydrogenase (EC 1.1.1.276), encoded by k141_55_90.
- L-Aspartate 4-semialdehyde + H+ + NADH => L-Homoserine + NAD+ in the cytosol. Homoserine dehydrogenase  NADH   irreversible (EC 1.1.1.3), encoded by k141_71_127.
- 3-Phospho-D-glycerate + NAD+ => 3-Phosphohydroxypyruvate + H+ + NADH in the cytosol. Phosphoglycerate dehydrogenase (EC 1.1.1.95), encoded by k141_21_182 or k141_31_55 or k141_71_116 or k141_71_158.
- 3-Phosphohydroxypyruvate + L-Glutamate => 2-Oxoglutarate + O-Phospho-L-serine in the cytosol. Phosphoserine transaminase (EC 2.6.1.52), encoded by k141_71_159.
- H2O + O-Phospho-L-serine => Phosphate + L-Serine in the cytosol. Phosphoserine phosphatase (L-serine) (EC 3.1.3.3), encoded by k141_71_217.
- L-Serine => Ammonium + Pyruvate in the cytosol. L-serine deaminase (EC 4.3.1.15, 4.3.1.17, 4.3.1.19), encoded by k141_21_159 or k141_46_5.
- H2O + O-Phospho-L-serine => Phosphate + L-Serine in the periplasm. Phospho-L-serine phosphatase (periplasmic) (EC 3.1.3.3), encoded by k141_48_44.
- D-Serine => Ammonium + Pyruvate in the cytosol. D-serine deaminase (EC 4.3.1.18), encoded by k141_21_159.
- NAD+ + L-Threonine => L-2-Amino-3-oxobutanoate + H+ + NADH in the cytosol. L-threonine dehydrogenase (EC 1.1.1.103), encoded by k141_41_27 or k141_72_99.